Haem Degradation in Homo sapiens
Subsystem of S1SBMLmodel (Benjamin-Reyes-S/MitoCore-curation-workflow), a genome-scale metabolic model of Homo sapiens. It holds 3 reactions and 4 genes.

- 3 Oxygen + 5 H + 3 NADPH + Heme => 3 H2O + 3 NADP + Biliverdin + CO + Fe2 in the cytosol. HOXG Heme + 3 NADPH + 3 Oxygen --> Globin + Biliverdin + CO + Fe2+ + 3 NADP + 3 H2O (EC 1.14.99.3, 1.14.14.18), encoded by HMOX1 or HMOX2.
- H + NADPH + Biliverdin => NADP + Bilirubin in the cytosol. BILIRED Biliverdin + NADPH + H+ --> Bilirubin + NADP+ (EC 1.3.1.24), encoded by BLVRB or BLVRA.
- H + NADH + Biliverdin => NAD + Bilirubin in the cytosol. BILIRED2 MitoCore Biliverdin + NADH + H+ --> Bilirubin + NAD+ (EC 1.3.1.24), encoded by BLVRA or BLVRB.

Genes: HMOX1, HMOX2, BLVRB, BLVRA